ATP-driven transport in an organism or community that the file does not name
Subsystem of ML_bin_13_pep (JianfengLiu1/Biohydrogen_GEMs_iMeta), a genome-scale metabolic model of an organism or community that the file does not name. It holds 9 reactions and 8 genes.
The model file names no subsystems; reactions are grouped by the subsystem or pathway that their identifiers have in BiGG, VMH, KEGG or MetaCyc, so a group may be only a fragment of its pathway.

- L-Arginine [extracellular space] + ATP [cytosol] + H2O [cytosol] → ADP [cytosol] + L-Arginine [cytosol] + H+ [cytosol] + Phosphate [cytosol]. L-arginine transport via ABC system (EC 3.6.3.21), encoded by ML_bin_13_GM000347 or ML_bin_13_GM000996 or ML_bin_13_GM000997 or (ML_bin_13_GM000996 and ML_bin_13_GM000997).
- L-Asparagine [extracellular space] + ATP [cytosol] + H2O [cytosol] → ADP [cytosol] + L-Asparagine [cytosol] + H+ [cytosol] + Phosphate [cytosol]. L-asparagine transport via ABC system, encoded by ML_bin_13_GM000347 or ML_bin_13_GM000996 or ML_bin_13_GM000997.
- ATP [cytosol] + Glycine [extracellular space] + H2O [cytosol] → ADP [cytosol] + Glycine [cytosol] + H+ [cytosol] + Phosphate [cytosol]. Glycine transport via ABC system, encoded by ML_bin_13_GM000347 or ML_bin_13_GM000996 or ML_bin_13_GM000997.
- ATP [cytosol] + H2O [cytosol] + L-Lysine [extracellular space] → ADP [cytosol] + H+ [cytosol] + L-Lysine [cytosol] + Phosphate [cytosol]. L-lysine transport via ABC system (EC 3.6.3.21), encoded by ML_bin_13_GM000347 or ML_bin_13_GM000996 or ML_bin_13_GM000997.
- ATP [cytosol] + H2O [cytosol] + L-Phenylalanine [extracellular space] → ADP [cytosol] + H+ [cytosol] + L-Phenylalanine [cytosol] + Phosphate [cytosol]. PHEabc, encoded by ML_bin_13_GM000347 or ML_bin_13_GM000996 or ML_bin_13_GM000997.
- ATP [cytosol] + H2O [cytosol] + L-Serine [extracellular space] → ADP [cytosol] + H+ [cytosol] + Phosphate [cytosol] + L-Serine [cytosol]. L-serine transport via ABC system, encoded by ML_bin_13_GM000347 or ML_bin_13_GM000996 or ML_bin_13_GM000997.
- ATP [cytosol] + H2O [cytosol] + L-Threonine [extracellular space] → ADP [cytosol] + H+ [cytosol] + Phosphate [cytosol] + L-Threonine [cytosol]. L-threonine transport via ABC system, encoded by ML_bin_13_GM000347 or ML_bin_13_GM000996 or ML_bin_13_GM000997 or (ML_bin_13_GM000941 and ML_bin_13_GM000943 and ML_bin_13_GM000944 and ML_bin_13_GM000945 and ML_bin_13_GM000946).
- ATP [cytosol] + H2O [cytosol] + L-Tryptophan [extracellular space] → ADP [cytosol] + H+ [cytosol] + Phosphate [cytosol] + L-Tryptophan [cytosol]. TRPabc, encoded by ML_bin_13_GM000347 or ML_bin_13_GM000996 or ML_bin_13_GM000997.
- ATP [cytosol] + H2O [cytosol] + L-Tyrosine [extracellular space] → ADP [cytosol] + H+ [cytosol] + Phosphate [cytosol] + L-Tyrosine [cytosol]. TYRabc, encoded by ML_bin_13_GM000347 or ML_bin_13_GM000996 or ML_bin_13_GM000997.